One subsystem of KBase model GCF_000093025.1, a genome-scale metabolic model of Methylotenera versatilis 301: 6 reactions and 11 genes.
The model file names no subsystems; reactions are grouped by the subsystem or pathway that their identifiers have in BiGG, VMH, KEGG or MetaCyc, so a group may be only a fragment of its pathway.

1. hydrogen-peroxide:hydrogen-peroxide oxidoreductase, EC 1.11.1.21, 1.11.1.6
   2 H2O2 → 2 H2O + O2  (cytosol)
   Genes: M301_RS04535 and M301_RS00250

2. 4-hydroxy-2-oxoglutarate glyoxylate-lyase (pyruvate-forming), EC 4.1.3.16, 4.1.3.42
   4-Hydroxy-2-oxoglutarate ⇌ Pyruvate + Glyoxalate  (cytosol)
   Genes: M301_RS10225

3. aldehyde dehydrogenase (glyoxylate, NAD)
   H2O + NAD + Glyoxalate ⇌ NADH + 2 H+ + Oxalate  (cytosol)
   Genes: M301_RS05485 and M301_RS04670

4. 10-Formyltetrahydrofolate amidohydrolase, EC 3.5.1.10
   H2O + 10-Formyltetrahydrofolate → Formate + H+ + Tetrahydrofolate  (cytosol)
   Genes: M301_RS13210

5. Formate:NAD+ oxidoreductase, EC 1.17.1.9, 1.2.1.2
   NAD + Formate → NADH + CO2  (cytosol)
   Genes: M301_RS11925 or M301_RS06850 or M301_RS12330

6. 2-Phosphoglycolate phosphohydrolase, EC 3.1.3.18
   H2O + 2-Phosphoglycolate → Phosphate + Glycolate  (cytosol)
   Genes: M301_RS01145 and M301_RS13005

Subsystem: Glyoxylate and dicarboxylate metabolism